One subsystem of AGORA 1.03 Clostridium botulinum A str. ATCC 3502, a genome-scale metabolic model of Clostridium botulinum A str. ATCC 3502: 13 reactions and 13 genes.

reaction | equation | compartment | EC | gene rule | PMID
Acetyl Coenzyme A C-Acetyltransferase | 2 Acetyl-CoA ⇌ Acetoacetyl-CoA + CoA | cytosol | 2.3.1.9 | g.1398.peg.2838 | -
tryptophan synthase (indoleglycerol phosphate) | C-(3-Indolyl)-glycerol 3-phosphate + L-serine → Glyceraldehyde 3-phosphate + H2O + L-tryptophan | cytosol | 4.2.1.20 | g.1398.peg.3298 | -
L-Tryptophan Decarboxy-Lyase | H+ + L-tryptophan → CO2 + tryptaminium | cytosol | 4.1.1.28 | g.1398.peg.1379 | -
Tryptophan 2-monooxygenase | O2 + L-tryptophan ⇌ CO2 + H2O + Indole-3-acetamide | cytosol | - | g.1398.peg.591 | -
Tryptophanase (L-tryptophan) irreversible | H2O + L-tryptophan → Indole + Ammonium + pyruvate | cytosol | - | - | -
tryptophan synthase (indole) | Indole + L-serine → H2O + L-tryptophan | cytosol | 4.2.1.122, 4.2.1.20 | g.1398.peg.3298 | -
tryptophan transaminase | 2-Oxoglutarate + L-tryptophan ⇌ L-glutamate(1-) + Indolepyruvate | cytosol | 2.6.1.27 | 413999.7.peg.1547 | -
Indolepyruvate oxidoreductase | H+ + Indolepyruvate + NADH ⇌ Indolelactate + NAD+ | cytosol | - | 413999.7.peg.3260 | -
Indolelactyl-CoA synthetase | ATP + CoA + Indolelactate ⇌ ADP + Indolelactyl-CoA + phosphate | cytosol | - | 413999.7.peg.3269 | -
Indolelactyl-CoA dehydratase | Indolelactyl-CoA → H2O + Indoleacrylyl-CoA | cytosol | - | 413999.7.peg.3265 and 413999.7.peg.3266 | -
Indoleacrylyl-CoA oxidoreductase, electron bifurcating | Oxidized ferredoxin + 2 H+ + Indoleacrylyl-CoA + 2 NADH ⇌ Reduced ferredoxin + Indolepropionyl-CoA + 2 NAD+ | cytosol | - | 413999.7.peg.3262 and 413999.7.peg.3263 and 413999.7.peg.3264 | -
Indolepropionyl-CoA:Indolelactate CoA-transferase | Indolelactate + Indolepropionyl-CoA ⇌ Indolelactyl-CoA + Indolepropionate | cytosol | - | 413999.7.peg.3268 | -
tryptophan synthase (indoleglycerol phosphate) | C-(3-Indolyl)-glycerol 3-phosphate → Glyceraldehyde 3-phosphate + Indole | cytosol | 4.1.2.8, 4.2.1.20 | g.1398.peg.3298 | -

Genes: g.1398.peg.2838, 413999.7.peg.3262, 413999.7.peg.3263, 413999.7.peg.3264, 413999.7.peg.3265, 413999.7.peg.3266, 413999.7.peg.3269, 413999.7.peg.3268, 413999.7.peg.3260, g.1398.peg.1379, g.1398.peg.591, g.1398.peg.3298, 413999.7.peg.1547

Subsystem: Tryptophan metabolism